Naphthalene degradation in Staphylococcus aureus M0424
Subsystem of AGORA2 Staphylococcus aureus M0424, a genome-scale metabolic model of Staphylococcus aureus M0424, version 2.01. It holds 3 reactions and 1 gene.

- 4-Hydroxymethylsalicylate + 2 proton + Nicotinamide adenine dinucleotide - reduced + O2 -> 4-Hydroxymethylcatechol + Carbon dioxide + Water + Nicotinamide adenine dinucleotide in the cytosol. salicylate,NADH:oxygen oxidoreductase (EC 1.14.13.1), encoded by UI9_RS04025. MetaNetX MNXR74932.
- 2 proton + m-Cresotic acid + Nicotinamide adenine dinucleotide - reduced + O2 -> 4-Methylcatechol + Carbon dioxide + Water + Nicotinamide adenine dinucleotide in the cytosol. salicylate,NADH:oxygen oxidoreductase (EC 1.14.13.1), encoded by UI9_RS04025. MetaNetX MNXR60327.
- 3-Methylsalicylate + 2 proton + Nicotinamide adenine dinucleotide - reduced + O2 -> 3-Methylcatechol + Carbon dioxide + Water + Nicotinamide adenine dinucleotide in the cytosol. salicylate,NADH:oxygen oxidoreductase (EC 1.14.13.1), encoded by UI9_RS04025. MetaNetX MNXR60320.